One subsystem of AGORA2 Bacillus atrophaeus ATCC 49822 2, a genome-scale metabolic model of Bacillus atrophaeus ATCC 49822 2, version 2.01: 3 reactions and 2 genes.

reaction | equation | compartment | EC | gene rule | PMID
3-Hydroxy-OPC4-CoA :NAD+ Oxidoreductase | 3-Hydroxy-OPC4-CoA + NAD+ <=> 3-Oxo-OPC4-CoA + H+ + NADH | cytosol | - | BATR8222_RS11525 or WP_003327006.1 | -
3-Hydroxy-OPC6-CoA:NAD+ Oxidoreductase | 3-Hydroxy-OPC6-CoA + NAD+ <=> 3-Oxo-OPC6-CoA + H+ + NADH | cytosol | - | WP_003327006.1 or BATR8222_RS11525 | -
3-Hydroxy-OPC8-CoA:NAD+ Oxidoreductase | 3-Hydroxy-OPC8-CoA + NAD+ <=> 3-Oxo-OPC8-CoA + H+ + NADH | cytosol | - | WP_003327006.1 or BATR8222_RS11525 | -

Genes: BATR8222_RS11525, WP_003327006.1

Subsystem: Fatty acid biosynthesis